Cardiolipin Biosynthesis CL(i-15:0/19:0/20:0/22:0) (SMP0710914)

Organism: Rattus norvegicus
Category: Metabolite Pathway / Metabolic
Propagated by homology from SMP0245768

Summary
Cardiolipin (CL) is an important component of the inner mitochondrial membrane where it constitutes about 20% of the total lipid composition. It is essential for the optimal function of numerous enzymes that are involved in mitochondrial energy metabolism (Wikipedia). Cardiolipin biosynthesis occurs mainly in the mitochondria, but there also exists an alternative synthesis route for CDP-diacylglycerol that takes place in the endoplasmic reticulum. This second route may supplement this pathway. All membrane-localized enzymes are coloured dark green in the image. First, dihydroxyacetone phosphate (or glycerone phosphate) from glycolysis is used by the cytosolic enzyme glycerol-3-phosphate dehydrogenase [NAD(+)] to synthesize sn-glycerol 3-phosphate. Second, the mitochondrial outer membrane enzyme glycerol-3-phosphate acyltransferase esterifies an acyl-group to the sn-1 position of sn-glycerol 3-phosphate to form 1-acyl-sn-glycerol 3-phosphate (lysophosphatidic acid or LPA). Third, the enzyme 1-acyl-sn-glycerol-3-phosphate acyltransferase converts LPA into phosphatidic acid (PA or 1,2-diacyl-sn-glycerol 3-phosphate) by esterifying an acyl-group to the sn-2 position of the glycerol backbone. PA is then transferred to the inner mitochondrial membrane to continue cardiolipin synthesis. Fourth, magnesium-dependent phosphatidate cytidylyltransferase catalyzes the conversion of PA into CDP-diacylglycerol. Fifth, CDP-diacylglycerol--glycerol-3-phosphate 3-phosphatidyltransferase synthesizes phosphatidylglycerophosphate (PGP). Sixth, phosphatidylglycerophosphatase and protein-tyrosine phosphatase dephosphorylates PGP to form phosphatidylglycerol (PG). Last, cardiolipin synthase catalyzes the synthesis of cardiolipin by transferring a phosphatidyl group from a second CDP-diacylglycerol to PG. It requires a divalent metal cation cofactor.

References
PMID 15057822, PMID 22673903, PMID 15489334, PMID 15632090